Stanieria-Cyanosphaera (paromita98/RECONSTRUCTION-OF-GENOME-SCALE-METABOLIC-MODEL): mannosylfructose biosynthesis
Organism: Stanieria cyanosphaera
3 reactions.

1. GDP-mannose: D-fructose-6-phosphate 2-alpha-D-mannosyltransferase (rxn14357_c0), EC 2.4.1.246
   2 H+ + D-fructose-6-phosphate + GDP-mannose ⇌ GDP + Mannosylfructose 6-phosphate  (cytosol)

2. beta-D-fructofuranosyl-alpha-D-mannopyranoside-6F-phosphatephosphohydrolase (rxn13949_c0), EC 3.1.3.79
   H2O + Mannosylfructose 6-phosphate → Phosphate + 2 H+ + Mannosylfructose  (cytosol)

3. GDP-mannose: D-fructose-6-phosphate 2-alpha-D-mannosyltransferase (rxn15878_c0), EC 2.4.1.246
   2 H+ + GDP-mannose + 6-O-phosphonato-beta-D-fructofuranose ⇌ GDP + Mannosylfructose 6-phosphate  (cytosol)